mycolate biosynthesis in an organism or community that the file does not name
Subsystem of GCA_042849935.1 (dienerlab/2026_strain_course), a genome-scale metabolic model of an organism or community that the file does not name. It holds 85 reactions and 12 genes.

reaction | equation | compartment | EC | gene rule | PMID
Propanoyl-CoA:carbon-dioxide ligase (ADP-forming) | ATP + H2CO3 + Propionyl-CoA → Phosphate + H+ + ADP + D-methylmalonyl-CoA | cytosol | 6.4.1.3 | BAABZL010000001_1_5674 or BAABZL010000001_1_893 | -
Dodecanoyl-[acyl-carrier protein]:malonyl-CoA C-acyltransferase(decarboxylating, oxoacyl- and enoyl-reducing) | H+ + NADH + (2E)-Dodecenoyl-[acp] → NAD + Dodecanoyl-ACP | cytosol | 1.3.1.9 | BAABZL010000001_1_3649 or BAABZL010000001_1_4392 or BAABZL010000001_1_556 or BAABZL010000001_1_82 | -
dodecanoyl-[acyl-carrier-protein]:malonyl-[acyl-carrier-protein] C-acyltransferase (decarboxylating) | H+ + Dodecanoyl-ACP + Malonyl-acyl-carrierprotein- → CO2 + 3-oxotetradecanoyl-acp + ACP | cytosol | 2.3.1.179, 2.3.1.41 | BAABZL010000001_1_3649 or BAABZL010000001_1_4392 or BAABZL010000001_1_556 or BAABZL010000001_1_80 or BAABZL010000001_1_84 or BAABZL010000001_1_85 | -
(3R)-3-Hydroxytetradecanoyl-[acyl-carrier-protein]:NADP+ oxidoreductase | NADP + HMA ⇌ H+ + NADPH + 3-oxotetradecanoyl-acp | cytosol | 2.3.1.85, 2.3.1.86 | BAABZL010000001_1_3649 or BAABZL010000001_1_4392 or BAABZL010000001_1_556 or BAABZL010000001_1_84 | -
acetyl-CoA:[acyl-carrier-protein] S-acetyltransferase | Acetyl-CoA + ACP ⇌ CoA + Acetyl-ACP | cytosol | 2.3.1.180 | BAABZL010000001_1_3649 or BAABZL010000001_1_4392 or BAABZL010000001_1_556 or BAABZL010000001_1_80 or BAABZL010000001_1_84 | -
Acyl-[acyl-carrier-protein]:malonyl-[acyl-carrier-protein] C-acyltransferase (decarboxylating) | H+ + Malonyl-acyl-carrierprotein- + Acetyl-ACP → CO2 + Acetoacetyl-ACP + ACP | cytosol | 2.3.1.179, 2.3.1.41 | BAABZL010000001_1_3649 or BAABZL010000001_1_4392 or BAABZL010000001_1_556 or BAABZL010000001_1_80 or BAABZL010000001_1_84 or BAABZL010000001_1_85 | -
(3R)-3-Hydroxybutanoyl-[acyl-carrier protein]:NADP+ oxidoreductase | NADP + (R)-3-Hydroxybutanoyl-[acyl-carrier protein] ⇌ H+ + NADPH + Acetoacetyl-ACP | cytosol | 2.3.1.85, 2.3.1.86 | BAABZL010000001_1_3649 or BAABZL010000001_1_4392 or BAABZL010000001_1_556 or BAABZL010000001_1_84 | -
Malonyl-CoA:[acyl-carrier-protein] S-malonyltransferase | Malonyl-CoA + ACP → CoA + Malonyl-acyl-carrierprotein- | cytosol | 2.3.1.85, 2.3.1.86 | BAABZL010000001_1_3649 or BAABZL010000001_1_4392 or BAABZL010000001_1_556 or BAABZL010000001_1_83 or BAABZL010000001_1_84 | -
Octanoyl-[acyl-carrier protein]:malonyl-[acyl-carrier-protein] C-acyltransferase (decarboxylating) | H+ + Octanoyl-ACP + Malonyl-acyl-carrierprotein- → CO2 + 3-oxodecanoyl-acp + ACP | cytosol | 2.3.1.179, 2.3.1.41 | BAABZL010000001_1_3649 or BAABZL010000001_1_4392 or BAABZL010000001_1_556 or BAABZL010000001_1_80 or BAABZL010000001_1_84 or BAABZL010000001_1_85 | -
(3R)-3-Hydroxydecanoyl-[acyl-carrier-protein]:NADP+ oxidoreductase | H+ + NADPH + 3-oxodecanoyl-acp → NADP + (R)-3-Hydroxydecanoyl-[acyl-carrier protein] | cytosol | 2.3.1.85, 2.3.1.86 | BAABZL010000001_1_3649 or BAABZL010000001_1_4392 or BAABZL010000001_1_556 or BAABZL010000001_1_84 | -
(3R)-3-Hydroxybutanoyl-[acyl-carrier-protein] hydro-lyase | (R)-3-Hydroxydecanoyl-[acyl-carrier protein] ⇌ H2O + (2E)-Decenoyl-[acp] | cytosol | 2.3.1.85, 2.3.1.86 | BAABZL010000001_1_3649 or BAABZL010000001_1_4392 or BAABZL010000001_1_556 or BAABZL010000001_1_84 or BAABZL010000001_1_87 | -
Decanoyl-[acyl-carrier protein]:malonyl-CoA C-acyltransferase(decarboxylating, oxoacyl- and enoyl-reducing) | H+ + NADH + (2E)-Decenoyl-[acp] → NAD + Decanoyl-ACP | cytosol | 1.3.1.9 | BAABZL010000001_1_3649 or BAABZL010000001_1_4392 or BAABZL010000001_1_556 or BAABZL010000001_1_82 | -
Decanoyl-[acyl-carrier protein]:malonyl-[acyl-carrier-protein] C-acyltransferase (decarboxylating) | H+ + Decanoyl-ACP + Malonyl-acyl-carrierprotein- → CO2 + 3-oxododecanoyl-acp + ACP | cytosol | 2.3.1.179, 2.3.1.41 | BAABZL010000001_1_3649 or BAABZL010000001_1_4392 or BAABZL010000001_1_556 or BAABZL010000001_1_80 or BAABZL010000001_1_84 or BAABZL010000001_1_85 | -
(3R)-3-Hydroxydodecanoyl-[acyl-carrier-protein]:NADP+ oxidoreductase | NADP + D-3-Hydroxydodecanoyl-[acp] ⇌ H+ + NADPH + 3-oxododecanoyl-acp | cytosol | 2.3.1.85, 2.3.1.86 | BAABZL010000001_1_3649 or BAABZL010000001_1_4392 or BAABZL010000001_1_556 or BAABZL010000001_1_84 | -
Tetradecanoyl-[acyl-carrier protein]:malonyl-[acyl-carrier-protein] C-acyltransferase (decarboxylating) | H+ + Myristoyl-ACP + Malonyl-acyl-carrierprotein- → CO2 + 3-oxohexadecanoyl-acp + ACP | cytosol | 2.3.1.179, 2.3.1.41 | BAABZL010000001_1_3649 or BAABZL010000001_1_4392 or BAABZL010000001_1_556 or BAABZL010000001_1_80 or BAABZL010000001_1_84 or BAABZL010000001_1_85 | -
(3R)-3-Hydroxypalmitoyl-[acyl-carrier-protein]:NADP+ oxidoreductase | NADP + R-3-hydroxypalmitoyl-acyl-carrierprotein- ⇌ H+ + NADPH + 3-oxohexadecanoyl-acp | cytosol | 2.3.1.85, 2.3.1.86 | BAABZL010000001_1_3649 or BAABZL010000001_1_4392 or BAABZL010000001_1_556 or BAABZL010000001_1_84 | -
butyryl-[acyl-carrier protein]:malonyl-[acyl-carrier-protein] C-acyltransferase (decarboxylating) | H+ + Butyryl-ACP + Malonyl-acyl-carrierprotein- → CO2 + 3-Oxohexanoyl-[acp] + ACP | cytosol | 2.3.1.179, 2.3.1.41 | BAABZL010000001_1_3649 or BAABZL010000001_1_4392 or BAABZL010000001_1_556 or BAABZL010000001_1_80 or BAABZL010000001_1_84 or BAABZL010000001_1_85 | -
(3R)-3-Hydroxyhexanoyl-[acyl-carrier-protein]:NADP+ oxidoreductase | NADP + D-3-Hydroxyhexanoyl-[acp] ⇌ H+ + NADPH + 3-Oxohexanoyl-[acp] | cytosol | 2.3.1.85, 2.3.1.86 | BAABZL010000001_1_3649 or BAABZL010000001_1_4392 or BAABZL010000001_1_556 or BAABZL010000001_1_84 | -
hexanoyl-[acyl-carrier protein]:malonyl-[acyl-carrier-protein] C-acyltransferase (decarboxylating) | H+ + Hexanoyl-ACP + Malonyl-acyl-carrierprotein- → CO2 + 3-oxooctanoyl-acp + ACP | cytosol | 2.3.1.179, 2.3.1.41 | BAABZL010000001_1_3649 or BAABZL010000001_1_4392 or BAABZL010000001_1_556 or BAABZL010000001_1_80 or BAABZL010000001_1_84 or BAABZL010000001_1_85 | -
(3R)-3-Hydroxyoctanoyl-[acyl-carrier-protein]:NADP+ oxidoreductase | NADP + (R)-3-Hydroxyoctanoyl-[acyl-carrier protein] ⇌ H+ + NADPH + 3-oxooctanoyl-acp | cytosol | 2.3.1.85, 2.3.1.86 | BAABZL010000001_1_3649 or BAABZL010000001_1_4392 or BAABZL010000001_1_556 or BAABZL010000001_1_84 | -
3-oxoacyl-[acyl-carrier-protein] synthase (n-C12:1) | H+ + Malonyl-acyl-carrierprotein- + cis-dec-3-enoyl-[acyl-carrier protein] → CO2 + ACP + 3-oxo-cis-dodec-5-enoyl-[acyl-carrier protein] | cytosol | 2.3.1.179, 2.3.1.41 | BAABZL010000001_1_85 | -
3-oxoacyl-[acyl-carrier-protein] reductase (n-C12:1) | H+ + NADPH + 3-oxo-cis-dodec-5-enoyl-[acyl-carrier protein] ⇌ NADP + (R)-3-hydroxy-cis-dodec-5-enoyl-[acyl-carrier protein] | cytosol | 1.1.1.100 | BAABZL010000001_1_84 | -
3-hydroxyacyl-[acyl-carrier-protein] dehydratase (n-C12:1) | (R)-3-hydroxy-cis-dodec-5-enoyl-[acyl-carrier protein] → H2O + trans-3-cis-5-dodecenoyl-[acyl-carrier protein] | cytosol | 4.2.1.59 | BAABZL010000001_1_87 | -
enoyl-[acyl-carrier-protein] reductase (NADH) (n-C12:1) | H+ + NADH + trans-3-cis-5-dodecenoyl-[acyl-carrier protein] ⇌ NAD + cis-dodec-5-enoyl-[acyl-carrier protein] | cytosol | 1.3.1.9 | BAABZL010000001_1_82 | -
3-oxoacyl-[acyl-carrier-protein] synthase (n-C14:1) | H+ + Malonyl-acyl-carrierprotein- + cis-dodec-5-enoyl-[acyl-carrier protein] → CO2 + ACP + 3-oxo-cis-myristol-7-eoyl-[acyl-carrier protein] | cytosol | 2.3.1.179, 2.3.1.41 | BAABZL010000001_1_85 | -
3-oxoacyl-[acyl-carrier-protein] reductase (n-C14:1) | H+ + NADPH + 3-oxo-cis-myristol-7-eoyl-[acyl-carrier protein] ⇌ NADP + (R)-3-hydroxy-cis-myristol-7-eoyl-[acyl-carrier protein] | cytosol | 1.1.1.100 | BAABZL010000001_1_84 | -
3-hydroxyacyl-[acyl-carrier-protein] dehydratase (n-C14:1) | (R)-3-hydroxy-cis-myristol-7-eoyl-[acyl-carrier protein] → H2O + trans-3-cis-7-myristoleoyl-[acyl-carrier protein] | cytosol | 4.2.1.59 | BAABZL010000001_1_87 | -
enoyl-[acyl-carrier-protein] reductase (NADH) (n-C14:1) | H+ + NADH + trans-3-cis-7-myristoleoyl-[acyl-carrier protein] ⇌ NAD + Tetradecenoyl-ACP | cytosol | 1.3.1.9 | BAABZL010000001_1_82 | -
3-oxoacyl-[acyl-carrier-protein] synthase (n-C16:1) | H+ + Malonyl-acyl-carrierprotein- + Tetradecenoyl-ACP → CO2 + ACP + 3-oxo-cis-palm-9-eoyl-[acyl-carrier protein] | cytosol | 2.3.1.179, 2.3.1.41 | BAABZL010000001_1_85 | -
3-oxoacyl-[acyl-carrier-protein] reductase (n-C16:1) | H+ + NADPH + 3-oxo-cis-palm-9-eoyl-[acyl-carrier protein] ⇌ NADP + (R)-3-hydroxy-cis-palm-9-eoyl-[acyl-carrier protein] | cytosol | 1.1.1.100 | BAABZL010000001_1_84 | -
3-hydroxyacyl-[acyl-carrier-protein] dehydratase (n-C16:1) | (R)-3-hydroxy-cis-palm-9-eoyl-[acyl-carrier protein] → H2O + trans-3-cis-9-palmitoleoyl-[acyl-carrier protein] | cytosol | 4.2.1.59 | BAABZL010000001_1_87 | -
enoyl-[acyl-carrier-protein] reductase (NADH) (n-C16:1) | H+ + NADH + trans-3-cis-9-palmitoleoyl-[acyl-carrier protein] ⇌ NAD + Hexadecenoyl-ACP | cytosol | 1.3.1.9 | BAABZL010000001_1_82 | -
3-oxoacyl-[acyl-carrier-protein] synthase (n-C18:1) | H+ + Malonyl-acyl-carrierprotein- + Hexadecenoyl-ACP → CO2 + ACP + 3-oxo-cis-vacc-11-enoyl-[acyl-carrier protein] | cytosol | 2.3.1.179, 2.3.1.41 | BAABZL010000001_1_85 | -
3-oxoacyl-[acyl-carrier-protein] reductase (n-C18:1) | H+ + NADPH + 3-oxo-cis-vacc-11-enoyl-[acyl-carrier protein] ⇌ NADP + (R)-3-hydroxy-cis-vacc-11-enoyl-[acyl-carrier protein] | cytosol | 1.1.1.100 | BAABZL010000001_1_84 | -
3-hydroxyacyl-[acyl-carrier-protein] dehydratase (n-C18:1) | (R)-3-hydroxy-cis-vacc-11-enoyl-[acyl-carrier protein] → H2O + trans-3-cis-11-vacceoyl-[acyl-carrier protein] | cytosol | 4.2.1.59 | BAABZL010000001_1_87 | -
enoyl-[acyl-carrier-protein] reductase (NADH) (n-C18:1) | H+ + NADH + trans-3-cis-11-vacceoyl-[acyl-carrier protein] ⇌ NAD + Octadecenoyl-ACP | cytosol | 1.3.1.9 | BAABZL010000001_1_82 | -
3-oxoacyl-[acyl-carrier-protein] synthase (n-C18:0) | H+ + Malonyl-acyl-carrierprotein- + Palmitoyl-ACP → CO2 + ACP + 3-Oxooctadecanoyl-[acyl-carrier protein] | cytosol | 2.3.1.179, 2.3.1.41 | BAABZL010000001_1_85 | -
3-oxoacyl-[acyl-carrier-protein] reductase (n-C18:0) | H+ + NADPH + 3-Oxooctadecanoyl-[acyl-carrier protein] ⇌ NADP + R-3-Hydroxyoctadecanoyl-acyl-carrierprotein- | cytosol | 1.1.1.100 | BAABZL010000001_1_84 | -
3-hydroxyacyl-[acyl-carrier-protein] dehydratase (n-C18:0) | R-3-Hydroxyoctadecanoyl-acyl-carrierprotein- → H2O + trans-octadec-2-enoyl-[acyl-carrier protein] | cytosol | 4.2.1.59 | BAABZL010000001_1_87 | -
b-ketoacyl synthetase (Iso-C14:0) | 12 H+ + 8 NADPH + 4 Malonyl-acyl-carrierprotein- + Iso-C6:0 ACP → 4 H2O + 4 CO2 + 8 NADP + 4 ACP + Iso-C14:0 ACP | cytosol | 2.3.1.179, 2.3.1.41 | BAABZL010000001_1_85 | -
b-ketoacyl synthetase (Iso-C15:0) | 12 H+ + 8 NADPH + 4 Malonyl-acyl-carrierprotein- + Iso-C7:0 ACP → 4 H2O + 4 CO2 + 8 NADP + 4 ACP + iso-C15:0 ACP | cytosol | 2.3.1.179, 2.3.1.41 | BAABZL010000001_1_85 | -
b-ketoacyl synthetase (C15:0) | 15 H+ + 10 NADPH + 5 Malonyl-acyl-carrierprotein- + Fatty Acid (n-C5:0 ACP) → 5 H2O + 5 CO2 + 10 NADP + 5 ACP + pentadecanoyl-ACP (n-C15:0ACP) | cytosol | 2.3.1.179, 2.3.1.41 | BAABZL010000001_1_85 | -
b-ketoacyl synthetase (Iso-C16:0) | 15 H+ + 10 NADPH + 5 Malonyl-acyl-carrierprotein- + Iso-C6:0 ACP → 5 H2O + 5 CO2 + 10 NADP + 5 ACP + Iso-C16:0 ACP | cytosol | 2.3.1.179, 2.3.1.41 | BAABZL010000001_1_85 | -
b-ketoacyl synthetase (C17:0) | 18 H+ + 12 NADPH + 6 Malonyl-acyl-carrierprotein- + Fatty Acid (n-C5:0 ACP) → 6 H2O + 6 CO2 + 12 NADP + 6 ACP + heptadecanoyl-ACP (n-C17:0ACP) | cytosol | 2.3.1.179, 2.3.1.41 | BAABZL010000001_1_85 | -
MALONYL-ACPDECARBOX-RXN | H+ + Malonyl-acyl-carrierprotein- → CO2 + Acetyl-ACP | cytosol | 2.3.1.179, 2.3.1.41 | BAABZL010000001_1_85 | -
(3R)-3-Hydroxybutanoyl-[acyl-carrier-protein] hydro-lyase | (R)-3-Hydroxybutanoyl-[acyl-carrier protein] → H2O + But-2-enoyl-[acyl-carrier protein] | cytosol | 4.2.1.59 | BAABZL010000001_1_87 | -
Butyryl-[acyl-carrier protein]:malonyl-CoA C-acyltransferase(decarboxylating, oxoacyl- and enoyl-reducing) | H+ + NADH + But-2-enoyl-[acyl-carrier protein] → NAD + Butyryl-ACP | cytosol | 1.3.1.9 | BAABZL010000001_1_3649 or BAABZL010000001_1_4392 or BAABZL010000001_1_556 or BAABZL010000001_1_82 | -
3-hydroxyacyl-[acyl-carrier-protein] dehydratase (n-C4:0) | (R)-3-Hydroxyacyl-[acyl-carrier protein] ⇌ H2O + But-2-enoyl-[acyl-carrier protein] | cytosol | 4.2.1.59 | BAABZL010000001_1_87 | -
(3R)-3-Hydroxybutanoyl-[acyl-carrier-protein] hydro-lyase | D-3-Hydroxyhexanoyl-[acp] ⇌ H2O + (2E)-Hexenoyl-[acp] | cytosol | 2.3.1.85, 2.3.1.86 | BAABZL010000001_1_3649 or BAABZL010000001_1_4392 or BAABZL010000001_1_556 or BAABZL010000001_1_84 or BAABZL010000001_1_87 | -
Hexanoyl-[acyl-carrier protein]:malonyl-CoA C-acyltransferase(decarboxylating, oxoacyl- and enoyl-reducing) | H+ + NADH + (2E)-Hexenoyl-[acp] → NAD + Hexanoyl-ACP | cytosol | 1.3.1.9 | BAABZL010000001_1_3649 or BAABZL010000001_1_4392 or BAABZL010000001_1_556 or BAABZL010000001_1_82 | -
(3R)-3-Hydroxypalmitoyl-[acyl-carrier-protein] hydro-lyase | R-3-hydroxypalmitoyl-acyl-carrierprotein- ⇌ H2O + (2E)-Hexadecenoyl-[acp] | cytosol | 2.3.1.85, 2.3.1.86 | BAABZL010000001_1_3649 or BAABZL010000001_1_4392 or BAABZL010000001_1_556 or BAABZL010000001_1_84 or BAABZL010000001_1_87 | -
Hexadecanoyl-[acyl-carrier protein]:malonyl-CoA C-acyltransferase(decarboxylating, oxoacyl- and enoyl-reducing) | H+ + NADH + (2E)-Hexadecenoyl-[acp] → NAD + hexadecanoyl-acp | cytosol | 1.3.1.9 | BAABZL010000001_1_3649 or BAABZL010000001_1_4392 or BAABZL010000001_1_556 or BAABZL010000001_1_82 | -
trans hexadecenoyl-[acp] reductase | H+ + NADH + (2E)-Hexadecenoyl-[acp] → NAD + Palmitoyl-ACP | cytosol | 1.3.1.9 | BAABZL010000001_1_82 | -
(3R)-3-Hydroxybutanoyl-[acyl-carrier-protein] hydro-lyase | (R)-3-Hydroxyoctanoyl-[acyl-carrier protein] → H2O + (2E)-Octenoyl-[acp] | cytosol | 2.3.1.85, 2.3.1.86 | BAABZL010000001_1_3649 or BAABZL010000001_1_4392 or BAABZL010000001_1_556 or BAABZL010000001_1_84 or BAABZL010000001_1_87 | -
Octanoyl-[acyl-carrier protein]:malonyl-CoA C-acyltransferase(decarboxylating, oxoacyl- and enoyl-reducing) | H+ + NADH + (2E)-Octenoyl-[acp] → NAD + Octanoyl-ACP | cytosol | 1.3.1.9 | BAABZL010000001_1_3649 or BAABZL010000001_1_4392 or BAABZL010000001_1_556 or BAABZL010000001_1_82 | -
(3R)-3-Hydroxypalmitoyl-[acyl-carrier-protein] hydro-lyase | HMA ⇌ H2O + (2E)-Tetradecenoyl-[acp] | cytosol | 2.3.1.85, 2.3.1.86 | BAABZL010000001_1_3649 or BAABZL010000001_1_4392 or BAABZL010000001_1_556 or BAABZL010000001_1_84 or BAABZL010000001_1_87 | -
Tetradecanoyl-[acyl-carrier protein]:malonyl-CoA C-acyltransferase(decarboxylating, oxoacyl- and enoyl-reducing) | H+ + NADH + (2E)-Tetradecenoyl-[acp] → NAD + Myristoyl-ACP | cytosol | 1.3.1.9 | BAABZL010000001_1_3649 or BAABZL010000001_1_4392 or BAABZL010000001_1_556 or BAABZL010000001_1_82 | -
4-methyl-3-oxo-hexanoyl-ACP:NADP+ oxidoreductase | H+ + NADPH + 4-methyl-3-oxo-hexanoyl-ACP ⇌ NADP + 4-methyl-3-hydroxy-hexanoyl-ACP | cytosol | 1.1.1.100 | BAABZL010000001_1_84 | -
6-methyl-3-oxo-octanoyl-ACP:NADP+ oxidoreductase | H+ + NADPH + 6-methyl-3-oxo-octanoyl-ACP ⇌ NADP + 6-methyl-3-hydroxy-octanoyl-ACP | cytosol | 1.1.1.100 | BAABZL010000001_1_84 | -
8-methyl-3-oxo-decanoyl-ACP:NADP+ oxidoreductase | H+ + NADPH + 8-methyl-3-oxo-decanoyl-ACP ⇌ NADP + 8-methyl-3-hydroxy-decanoyl-ACP | cytosol | 1.1.1.100 | BAABZL010000001_1_84 | -
10-methyl-3-oxo-dodecanoyl-ACP:NADP+ oxidoreductase | H+ + NADPH + 10-methyl-3-oxo-dodecanoyl-ACP ⇌ NADP + 10-methyl-3-hydroxy-dodecanoyl-ACP | cytosol | 1.1.1.100 | BAABZL010000001_1_84 | -
12-methyl-3-oxo-tetra-decanoyl-ACP:NADP+ oxidoreductase | H+ + NADPH + 12-methyl-3-oxo-tetra-decanoyl-ACP ⇌ NADP + 12-methyl-3-hydroxy-tetra-decanoyl-ACP | cytosol | 1.1.1.100 | BAABZL010000001_1_84 | -
14-methyl-3-oxo-hexa-decanoyl-ACP:NADP+ oxidoreductase | H+ + NADPH + 14-methyl-3-oxo-hexa-decanoyl-ACP ⇌ NADP + 14-methyl-3-hydroxy-hexa-decanoyl-ACP | cytosol | 1.1.1.100 | BAABZL010000001_1_84 | -
5-methyl-3-oxo-hexanoyl-ACP:NADP+ oxidoreductase | H+ + NADPH + 5-methyl-3-oxo-hexanoyl-ACP ⇌ NADP + 5-methyl-3-hydroxy-hexanoyl-ACP | cytosol | 1.1.1.100 | BAABZL010000001_1_84 | -
7-methyl-3-oxo-octanoyl-ACP:NADP+ oxidoreductase | H+ + NADPH + 7-methyl-3-oxo-octanoyl-ACP ⇌ NADP + 7-methyl-3-hydroxy-octanoyl-ACP | cytosol | 1.1.1.100 | BAABZL010000001_1_84 | -
9-methyl-3-oxo-decanoyl-ACP:NADP+ oxidoreductase | H+ + NADPH + 9-methyl-3-oxo-decanoyl-ACP ⇌ NADP + 9-methyl-3-hydroxy-decanoyl-ACP | cytosol | 1.1.1.100 | BAABZL010000001_1_84 | -
11-methyl-3-oxo-dodecanoyl-ACP:NADP+ oxidoreductase | H+ + NADPH + 11-methyl-3-oxo-dodecanoyl-ACP ⇌ NADP + 11-methyl-3-hydroxy-dodecanoyl-ACP | cytosol | 1.1.1.100 | BAABZL010000001_1_84 | -
13-methyl-3-oxo-tetra-decanoyl-ACP:NADP+ oxidoreductase | H+ + NADPH + 13-methyl-3-oxo-tetra-decanoyl-ACP ⇌ NADP + 13-methyl-3-hydroxy-tetra-decanoyl-ACP | cytosol | 1.1.1.100 | BAABZL010000001_1_84 | -
15-methyl-3-oxo-hexa-decanoyl-ACP:NADP+ oxidoreductase | H+ + NADPH + 15-methyl-3-oxo-hexa-decanoyl-ACP ⇌ NADP + 15-methyl-3-hydroxy-hexa-decanoyl-ACP | cytosol | 1.1.1.100 | BAABZL010000001_1_84 | -
4-methyl-3-oxo-pentanoyl-ACP:NADP+ oxidoreductase | H+ + NADPH + 4-methyl-3-oxo-pentanoyl-ACP ⇌ NADP + 4-methyl-3-hydroxy-pentanoyl-ACP | cytosol | 1.1.1.100 | BAABZL010000001_1_84 | -
6-methyl-3-oxo-heptanoyl-ACP:NADP+ oxidoreductase | H+ + NADPH + 6-methyl-3-oxo-heptanoyl-ACP ⇌ NADP + 6-methyl-3-hydroxy-heptanoyl-ACP | cytosol | 1.1.1.100 | BAABZL010000001_1_84 | -
8-methyl-3-oxo-nonanoyl-ACP:NADP+ oxidoreductase | H+ + NADPH + 8-methyl-3-oxo-nonanoyl-ACP ⇌ NADP + 8-methyl-3-hydroxy-nonanoyl-ACP | cytosol | 1.1.1.100 | BAABZL010000001_1_84 | -
10-methyl-3-oxo-undecanoyl-ACP:NADP+ oxidoreductase | H+ + NADPH + 10-methyl-3-oxo-undecanoyl-ACP ⇌ NADP + 10-methyl-3-hydroxy-undecanoyl-ACP | cytosol | 1.1.1.100 | BAABZL010000001_1_84 | -
12-methyl-3-oxo-tridecanoyl-ACP:NADP+ oxidoreductase | H+ + NADPH + 12-methyl-3-oxo-tridecanoyl-ACP ⇌ NADP + 12-methyl-3-hydroxy-tridecanoyl-ACP | cytosol | 1.1.1.100 | BAABZL010000001_1_84 | -
14-methyl-3-oxo-pentadecanoyl-ACP:NADP+ oxidoreductase | H+ + NADPH + 14-methyl-3-oxo-pentadecanoyl-ACP ⇌ NADP + 14-methyl-3-hydroxy-pentadecanoyl-ACP | cytosol | 1.1.1.100 | BAABZL010000001_1_84 | -
3-Hydroxyoctodecanoyl-ACP:NADP+ oxidoreductase | H+ + NADPH + 3-Oxooctodecanoyl-ACP ⇌ NADP + 3-Hydroxyoctodecanoyl-ACP | cytosol | 1.1.1.100 | BAABZL010000001_1_84 | -
acyl-[acyl-carrier-protein]:NAD+ oxidoreductase | H+ + NADH + trans-2,3-Dehydroacyl-[acyl-carrier protein] → NAD + Acyl-[acyl-carrier protein] | cytosol | 1.3.1.9 | BAABZL010000001_1_82 | -
S-Adenosyl-L-methionine:unsaturated-phospholipid methyltransferase (cyclizing) | S-Adenosyl-L-methionine + Phospholipid olefinic fatty acid → H+ + S-Adenosyl-homocysteine + Phospholipid cyclopropane fatty acid | cytosol | 2.1.1.79 | BAABZL010000001_1_2489 | -
(3R)-3-Hydroxypalmitoyl-[acyl-carrier protein] hydro-lyase | R-3-hydroxypalmitoyl-acyl-carrierprotein- ⇌ H2O + 2-Hexadecenoyl-[acyl-carrier protein] | cytosol | 4.2.1.59 | BAABZL010000001_1_87 | -
rxn07579 | H+ + NADH + (2E)-Octadecenoyl-[acp] → NAD + Stearoyl-[acyl-carrier protein] | cytosol | 1.3.1.9 | BAABZL010000001_1_82 | -
cyclopropane fatty acid synthase (Phosphatidylethanolamine, n-C16:0) | 2 S-Adenosyl-L-methionine + phosphatidylethanolamine dihexadec-9enoyl → 3 H+ + 2 S-Adenosyl-homocysteine + cyclopropane phosphatidylethanolamine dihexadec-9,10-cyclo-anoyl | cytosol | 2.1.1.79 | BAABZL010000001_1_2489 | -
cyclopropane fatty acid synthase (Phosphatidylglycerol, n-C16:0) | 2 S-Adenosyl-L-methionine + Phosphatidylglycerol dihexadec-9-enoyl → 2 H+ + 2 S-Adenosyl-homocysteine + cyclopropane phosphatidylglycerol dihexadec-9,10-cyclo-anoyl | cytosol | 2.1.1.79 | BAABZL010000001_1_2489 | -
cyclopropane fatty acid synthase (Phosphatidylethanolamine, n-C18:0) | 2 S-Adenosyl-L-methionine + phosphatidylethanolamine dioctadec-11-enoyl → 3 H+ + 2 S-Adenosyl-homocysteine + cyclopropane phosphatidylethanolamine dioctadec-11,12-cyclo-anoyl | cytosol | 2.1.1.79 | BAABZL010000001_1_2489 | -
cyclopropane fatty acid synthase (Phosphatidylglycerol, n-C18:0) | 2 S-Adenosyl-L-methionine + Phosphatidylglycerol dioctadec-11-enoyl → 2 H+ + 2 S-Adenosyl-homocysteine + cyclopropane phosphatidylglycerol dioctadec-11,12-cyclo-anoyl | cytosol | 2.1.1.79 | BAABZL010000001_1_2489 | -
butanoyl-CoA:carbon-dioxide ligase (ADP-forming) | 4 H+ + ATP + H2CO3 + Butyryl-CoA → Phosphate + ADP + Ethylmalonyl-CoA | cytosol | 6.4.1.3 | BAABZL010000001_1_5674 or BAABZL010000001_1_893 | -